One subsystem of AGORA2 Bacillus cereus BGSC 6E1, a genome-scale metabolic model of Bacillus cereus BGSC 6E1, version 2.01: 3 reactions and 3 genes.

1. NADH:hydroxylamine oxidoreductase
   H2O + NAD+ + Ammonium ⇌ 2 H+ + Hydroxylamine + NADH  (cytosol)
   Genes: WP_000458873.1 or BCERE0004_RS16550

2. nitric oxide dioxygenase, EC 1.14.12.17
   NADH + 2 Nitric oxide + 2 O2 → H+ + NAD+ + 2 Nitrate  (cytosol)
   Genes: 526970.3.2637_87.peg
   MetaNetX MNXR3849

3. nitric oxide dioxygenase, EC 1.14.12.17
   NADPH + 2 Nitric oxide + 2 O2 → H+ + NADP+ + 2 Nitrate  (cytosol)
   Genes: 526970.3.2637_87.peg
   MetaNetX MNXR3850

Genes: WP_000458873.1, BCERE0004_RS16550, 526970.3.2637_87.peg

Subsystem: Nitrogen metabolism